Cardiolipin Biosynthesis CL(a-13:0/14:0/a-15:0/i-15:0) (SMP0230705)

Organism: Homo sapiens
Category: Metabolite Pathway / Metabolic

Description
Cardiolipin (CL) is an important component of the inner mitochondrial membrane where it constitutes about 20% of the total lipid composition. It is essential for the optimal function of numerous enzymes that are involved in mitochondrial energy metabolism (Wikipedia). Cardiolipin biosynthesis occurs mainly in the mitochondria, but there also exists an alternative synthesis route for CDP-diacylglycerol that takes place in the endoplasmic reticulum. This second route may supplement this pathway. All membrane-localized enzymes are coloured dark green in the image. First, dihydroxyacetone phosphate (or glycerone phosphate) from glycolysis is used by the cytosolic enzyme glycerol-3-phosphate dehydrogenase [NAD(+)] to synthesize sn-glycerol 3-phosphate. Second, the mitochondrial outer membrane enzyme glycerol-3-phosphate acyltransferase esterifies an acyl-group to the sn-1 position of sn-glycerol 3-phosphate to form 1-acyl-sn-glycerol 3-phosphate (lysophosphatidic acid or LPA). Third, the enzyme 1-acyl-sn-glycerol-3-phosphate acyltransferase converts LPA into phosphatidic acid (PA or 1,2-diacyl-sn-glycerol 3-phosphate) by esterifying an acyl-group to the sn-2 position of the glycerol backbone. PA is then transferred to the inner mitochondrial membrane to continue cardiolipin synthesis. Fourth, magnesium-dependent phosphatidate cytidylyltransferase catalyzes the conversion of PA into CDP-diacylglycerol. Fifth, CDP-diacylglycerol--glycerol-3-phosphate 3-phosphatidyltransferase synthesizes phosphatidylglycerophosphate (PGP). Sixth, phosphatidylglycerophosphatase and protein-tyrosine phosphatase dephosphorylates PGP to form phosphatidylglycerol (PG). Last, cardiolipin synthase catalyzes the synthesis of cardiolipin by transferring a phosphatidyl group from a second CDP-diacylglycerol to PG. It requires a divalent metal cation cofactor.

Reactions among these elements
1. Dihydroxyacetone phosphate + NADH => Glycerol 3-phosphate + NAD; enzyme: Glycerol-3-phosphate dehydrogenase [NAD(+)], cytoplasmic (GPD1)
2. Anteisotridecanoyl-CoA + Glycerol 3-phosphate => Coenzyme A + LysoPA(a-13:0/0:0); enzyme: Glycerol-3-phosphate acyltransferase (GPAM)

Proteins
Glycerol-3-phosphate dehydrogenase [NAD(+)], cytoplasmic (GPD1, P21695); 1-Acyl-sn-glycerol-3-phosphate acyltransferase epsilon (AGPAT5, Q9NUQ2); Phosphatidate cytidylyltransferase 2 (CDS2, O95674); CDP-diacylglycerol--glycerol-3-phosphate 3-phosphatidyltransferase, mitochondrial (PGS1, Q32NB8); Phosphatidylglycerophosphatase and protein-tyrosine phosphatase 1 (PTPMT1, Q8WUK0); Cardiolipin synthase (CRLS1, Q9UJA2); Glycerol-3-phosphate acyltransferase

Genes in the diagram
GPAM

Metabolites
Anteisotridecanoyl-CoA; CDP-DG(a-15:0/i-15:0); Coenzyme A; Cytidine monophosphate; Cytidine triphosphate; Dihydroxyacetone phosphate; Glycerol 3-phosphate; Hydrogen Ion; LysoPA(a-13:0/0:0); NAD; NADH; PG(16:0/16:0); Phosphate; Pyrophosphate; Tetradecanoyl-CoA ; Water

References
PMID 16678169, PMID 21173190, PMID 22409430, PMID 18238778, PMID 16460752, PMID 24549054, PMID 7772607, PMID 14702039, PMID 17974005